Path2Models BMID000000140794: Terpenoid backbone biosynthesis
Organism: Thermotoga naphthophila (strain ATCC BAA-489 / DSM 13996 / JCM 10882 / RKU-10)
17 reactions and 20 genes.
The model assigns no subsystems; reactions are grouped by the KEGG pathway of their KEGG reaction, so a group may be only a fragment of its pathway. Arrows are two-way because the pipeline did not curate directions.

1. 1-Deoxy-D-xylulose-5-phosphate pyruvate-lyase (carboxylating), EC 2.2.1.7
   H(+) + pyruvate + D-glyceraldehyde 3-phosphate <-> CO(2) + 1-deoxy-D-xylulose 5-phosphate(2-)  (intracellular)
   Genes: Tnap_1044 or MetaCyc_GC5O_1077_MONOMER
   KEGG R05636

2. 1-Deoxy-D-xylulose-5-phosphate isomeroreductase, EC 1.1.1.267
   H(+) + NADPH + 1-deoxy-D-xylulose 5-phosphate(2-) <-> 2-C-methyl-D-erythritol 4-phosphate(2-) + NADP(+)  (intracellular)
   Genes: Tnap_0038 or MetaCyc_GC5O_38_MONOMER
   KEGG R05688

3. CTP: 2-C-Methyl-D-erythritol 4-phosphate cytidylyltransferase, EC 2.7.7.60
   H(+) + diphosphate(3-) + 4-CDP-2-C-methyl-D-erythritol(2-) <-> H(+) + 2-C-methyl-D-erythritol 4-phosphate(2-) + CTP(3-)  (intracellular)
   Genes: Tnap_1410 or MetaCyc_GC5O_1452_MONOMER
   KEGG R05633

4. dimethyallyl diphosphate:NADP+ oxidoreductase, EC 1.17.1.2
   Dimethylallyl diphosphate + H2O + NADP(+) <-> H(+) + NADPH + 1-hydroxy-2-methyl-2-(E)-butenyl 4-diphosphate  (intracellular)
   Genes: Tnap_1368 or MetaCyc_GC5O_1409_MONOMER
   KEGG R07219

5. (E)-4-hydroxy-3-methylbut-2-en-1-yl-diphosphate:oxidized ferredoxin oxidoreductase (hydrating), EC 1.17.7.1
   H(+) + 2-C-methyl-D-erythritol 2,4-cyclic diphosphate(2-) + 2 reduced ferredoxin <-> 2 oxidized ferredoxin + H2O + 1-hydroxy-2-methyl-2-(E)-butenyl 4-diphosphate  (intracellular)
   Genes: Tnap_0036 or MetaCyc_GC5O_36_MONOMER
   KEGG R08689

6. R08210, EC 1.17.1.2
   Dimethylallyl diphosphate + H2O + NAD(+) <-> H(+) + NADH(2-) + 1-hydroxy-2-methyl-2-(E)-butenyl 4-diphosphate  (intracellular)
   Genes: Tnap_1368
   KEGG R08210

7. isopentenyl-diphosphate:NAD(P)+ oxidoreductase, EC 1.17.1.2
   H2O + NADP(+) + Isopentenyl diphosphate <-> H(+) + NADPH + 1-hydroxy-2-methyl-2-(E)-butenyl 4-diphosphate  (intracellular)
   Genes: Tnap_1368 or MetaCyc_GC5O_1409_MONOMER
   KEGG R05884

8. isopentenyl-diphosphate:NAD+ oxidoreductase, EC 1.17.1.2
   H2O + NAD(+) + Isopentenyl diphosphate <-> H(+) + NADH(2-) + 1-hydroxy-2-methyl-2-(E)-butenyl 4-diphosphate  (intracellular)
   Genes: Tnap_1368
   KEGG R08209

9. ATP:4-(Cytidine 5'-diphospho)-2-C-methyl-D-erythritol 2-phosphotransferase, EC 2.7.1.148
   H(+) + 4-CDP-2-C-methyl-D-erythritol 2-phosphate + ADP <-> 4-CDP-2-C-methyl-D-erythritol(2-) + ATP  (intracellular)
   Genes: Tnap_1420 or MetaCyc_GC5O_1464_MONOMER
   KEGG R05634

10. 2-Phospho-4-(cytidine 5'-diphospho)-2-C-methyl-D-erythritol CMP-lyase (cyclizing), EC 4.6.1.12
   4-CDP-2-C-methyl-D-erythritol 2-phosphate <-> 2-C-methyl-D-erythritol 2,4-cyclic diphosphate(2-) + CMP  (intracellular)
   Genes: Tnap_0444 or MetaCyc_GC5O_458_MONOMER
   KEGG R05637

11. Isopentenyl-diphosphate delta3-delta2-isomerase, EC 5.3.3.2
   Dimethylallyl diphosphate <-> Isopentenyl diphosphate  (intracellular)
   KEGG R01123

12. GPPSYN-RXN, EC 2.5.1.1, 2.5.1.10, 2.5.1.29
   Dimethylallyl diphosphate + Isopentenyl diphosphate <-> Geranyl diphosphate + diphosphate(3-)  (intracellular)
   Genes: Tnap_0791
   KEGG R01658

13. Geranyl-diphosphate:isopentenyl-diphosphate geranyltrans-transferase, EC 2.5.1.1, 2.5.1.10, 2.5.1.29
   Geranyl diphosphate + Isopentenyl diphosphate <-> diphosphate(3-) + Farnesyl diphosphate  (intracellular)
   Genes: Tnap_0791
   KEGG R02003

14. (2E,6E)-farnesyl-diphosphate:isopentenyl-diphosphate cistransferase (adding 8 isopentenyl units), EC 2.5.1.31
   Farnesyl diphosphate + 8 Isopentenyl diphosphate <-> 8 diphosphate(3-) + Undecaprenyl diphosphate  (intracellular)
   Genes: Tnap_1405 or MetaCyc_GC5O_1447_MONOMER
   KEGG R06447

15. trans,trans-Farnesyl-diphosphate:isopentenyl-diphosphate farnesyltranstransferase, EC 2.5.1.29
   Farnesyl diphosphate + Isopentenyl diphosphate <-> diphosphate(3-) + Geranylgeranyl diphosphate  (intracellular)
   Genes: Tnap_0791
   KEGG R02061

16. (2E,6E)-farnesyl-diphosphate:isopentenyl-diphosphate farnesyltranstransferase (adding 4 isopentenyl units), EC 2.5.1.30
   Farnesyl diphosphate + 4 Isopentenyl diphosphate <-> 4 diphosphate(3-) + all-trans-Heptaprenyl diphosphate  (intracellular)
   Genes: Tnap_1253 or MetaCyc_GC5O_1294_MONOMER
   KEGG R09247

17. (2E,6E)-farnesyl-diphosphate:isopentenyl-diphosphate farnesyltranstransferase (adding 5 isopentenyl units), EC 2.5.1.90
   Farnesyl diphosphate + 5 Isopentenyl diphosphate <-> 5 diphosphate(3-) + all-trans-Octaprenyl diphosphate  (intracellular)
   Genes: Tnap_1273
   KEGG R09248